EMBL GEMs Butyrivibrio crossotus DSM 2876: Cysteine Metabolism
Organism: Butyrivibrio crossotus DSM 2876
12 reactions and 11 genes.
The model file names no subsystems; reactions are grouped by the subsystem or pathway that their identifiers have in BiGG, VMH, KEGG or MetaCyc, so a group may be only a fragment of its pathway.

1. Alanyl aminopeptidase (cys-gly), EC 3.4.13.18
   Cys-Gly + H2O → L-Cysteine + Glycine  (cytosol)
   Genes: WP_005600791.1 or nifS [WP_005602576_1]

2. Cysteine synthase  Thiosulfate, EC 2.5.1.47, 2.5.1.49, 4.2.99.8
   O-Acetyl-L-serine + Reduced thioredoxin + Thiosulfate ⇌ Acetate + L-Cysteine + H+ + Sulfite + Oxidized thioredoxin  (cytosol)
   Genes: cysK [WP_005602568_1]

3. Cysteine desulfurase
   L-Cysteine → L-Alanine + Sulfur  (cytosol)
   Genes: NQ527_RS05830 [WP_005603235_1]

4. Cysteine transaminase, EC 2.6.1.3
   2-Oxoglutarate + L-Cysteine ⇌ L-Glutamate + Mercaptopyruvate  (cytosol)
   Genes: NQ527_RS09495 [WP_040331886_1]

5. Sulfate adenyltransferase, EC 2.7.7.4
   ATP + GTP + H2O + Sulfate → Adenosine 5'-phosphosulfate + GDP + Phosphate + Diphosphate  (cytosol)
   Genes: tuf [WP_005601267_1]

6. Adenylyl-sulfate kinase, EC 2.7.1.25
   Adenosine 5'-phosphosulfate + ATP → ADP + H+ + 3'-Phosphoadenylyl sulfate  (cytosol)
   Genes: NQ527_RS08725 [WP_005601235_1]

7. Phosphoadenylyl-sulfate reductase (thioredoxin), EC 1.8.4.8
   3'-Phosphoadenylyl sulfate + Reduced thioredoxin → 2 H+ + Adenosine 3',5'-bisphosphate + Sulfite + Oxidized thioredoxin  (cytosol)
   Genes: trxA [WP_005602782_1]

8. 3',5'-bisphosphate nucleotidase, EC 3.1.3.7
   H2O + Adenosine 3',5'-bisphosphate → AMP + Phosphate  (cytosol)

9. Serine O-acetyltransferase, EC 2.3.1.30
   Acetyl-CoA + L-Serine ⇌ O-Acetyl-L-serine + CoA  (cytosol)
   Genes: cysE [WP_005602238_1]

10. Cysteine synthase, EC 2.5.1.65
   O-Acetyl-L-serine + Hydrogen sulfide → Acetate + L-Cysteine + H+  (cytosol)
   Genes: cysK [WP_005602568_1] or NQ527_RS03160 [WP_005604233_1]

11. Cysteine synthase, EC 2.5.1.47, 2.5.1.65
   O-Acetyl-L-serine + Hydrogen sulfide → Acetate + L-Cysteine  (cytosol)
   Genes: cysK [WP_005602568_1]

12. O-acetyl-L-serine sulfhydrylase, EC 2.5.1.47
   O-Acetyl-L-serine + Thiosulfate → Acetate + S-Sulfo-L-cysteine  (cytosol)
   Genes: cysK [WP_005602568_1] or fliI [WP_005603744_1]